Pseudogracilibacillus_sp_MAG_01_testmultiplegenomes (TheMEMOLab/SalmonMicrobialGenomeAtlas_SMGA): genome-scale metabolic model of an organism or community that the file does not name
File Pseudogracilibacillus_sp_MAG_01_testmultiplegenomes.mat in the GitHub repository TheMEMOLab/SalmonMicrobialGenomeAtlas_SMGA.

The model has 870 reactions, 910 metabolites and 473 genes. Metabolites by compartment: cytosol 818, extracellular space 92.
The model file names no subsystems; reactions are grouped by the subsystem or pathway that their identifiers have in BiGG, VMH, KEGG or MetaCyc, so a group may be only a fragment of its pathway.

Subsystems (reactions, genes):
- Reactions with no subsystem: 179, 174
- Transport: 99, 60
- Exchange/demand reaction: 88, 0
- Purine metabolism: 48, 32
- Fatty acid biosynthesis: 32, 19
- Pyrimidine metabolism: 31, 18
- Porphyrin and chlorophyll metabolism: 20, 9
- Glycine, serine and threonine metabolism: 19, 18
- Fatty acid elongation: 18, 9
- Glycolysis / Gluconeogenesis: 16, 19
- Lipopolysaccharide biosynthesis: 16, 0
- Cysteine and methionine metabolism: 15, 11
- Valine, leucine and isoleucine degradation: 15, 15
- Arginine and proline metabolism: 14, 11
- Ubiquinone and other terpenoid-quinone biosynthesis: 14, 10
- Nicotinate and nicotinamide metabolism: 11, 8
- Fatty Acid Degradation: 11, 12
- Folate biosynthesis: 11, 9
- Phenylalanine, tyrosine and tryptophan biosynthesis: 11, 8
- Alanine, aspartate and glutamate metabolism: 9, 11
- Terpenoid backbone biosynthesis: 9, 11
- Pentose phosphate pathway: 8, 7
- Glyoxylate and dicarboxylate metabolism: 7, 8
- Pantothenate and CoA biosynthesis: 7, 6
- Amino sugar and nucleotide sugar metabolism: 7, 7
- Thiamine metabolism: 7, 4
- Histidine metabolism: 7, 9
- Pyruvate metabolism: 6, 6
- Citrate cycle (TCA cycle): 6, 7
- Lysine biosynthesis: 6, 6
- One carbon pool by folate: 6, 4
- Peptidoglycan biosynthesis: 6, 3
- Exchange and demand reactions: 5, 0
- Streptomycin biosynthesis: 5, 1
- biotin biosynthesis I: 5, 4
- Methane metabolism: 4, 3
- Valine, leucine and isoleucine biosynthesis: 4, 6
- Phenylalanine metabolism: 3, 4
- D-Glutamine and D-glutamate metabolism: 3, 3
- Galactose metabolism: 3, 3
- D-Alanine metabolism: 3, 2
- superpathway of chorismate metabolism: 3, 3
- beta-Alanine metabolism: 3, 5
- Tryptophan metabolism: 3, 2
- Glycerolipid metabolism: 3, 5
- Propanoate metabolism: 3, 3
- Starch and sucrose metabolism: 2, 2
- Nitrogen metabolism: 2, 1
- Riboflavin metabolism: 2, 1
- Pentose and glucuronate interconversions: 2, 3
- Lysine degradation: 2, 1
- Glutathione metabolism: 2, 3
- Ascorbate and aldarate metabolism: 2, 1
- Glycerophospholipid metabolism: 2, 1
- Carbon fixation in photosynthetic organisms: 2, 3
- Biotin metabolism: 2, 1
- Inositol phosphate metabolism: 2, 1
- Synthesis and degradation of ketone bodies: 2, 1
- Fructose and mannose metabolism: 2, 2
- Vitamin B6 metabolism: 2, 2
- glycine betaine biosynthesis IV (from glycine): 2, 0
- long-chain fatty acid activation: 2, 10
- Lipoic acid metabolism: 2, 1
- Lipid A-core biosynthesis (E. coli K-12): 2, 0
- aerobic respiration I (cytochrome c): 2, 5
- iron reduction and absorption: 1, 0
- Taurine and hypotaurine metabolism: 1, 1
- Carbon fixation pathways in prokaryotes: 1, 3
- glycerol degradation V: 1, 2
- Butanoate metabolism: 1, 12
- Flavonoid biosynthesis: 1, 1
- sedoheptulose bisphosphate bypass: 1, 1
- Benzoate degradation: 1, 2
- L-lysine biosynthesis I: 1, 1
- Biosynthesis of siderophore group nonribosomal peptides: 1, 1
- rubber biosynthesis: 1, 1
- poly(ribitol phosphate) wall teichoic acid biosynthesis I (B. subtilis): 1, 1
- Butirosin and neomycin biosynthesis: 1, 1
- Sulfur metabolism: 1, 3
- ophiobolin F biosynthesis: 1, 2
- Geraniol degradation: 1, 1
- enterobacterial common antigen biosynthesis: 1, 1
- TCA cycle VII (acetate-producers): 1, 1
- thiamine diphosphate biosynthesis I (E. coli): 1, 1
- L-lysine degradation VII: 1, 0
- L-lysine degradation V: 1, 1
- arsenic detoxification (yeast): 1, 1
- methanogenesis from H2 and CO2: 1, 1

Biomass reaction GramNegativeBiomass auto biomass: 40.1102 ATP + 35.5403 H2O + 0.00280616 Thiamine diphosphate + 0.00280616 Nicotinamide adenine dinucleotide + 0.00280616 Fe2+ + 0.00280616 Iron (Fe3+) + 0.00280616 Nicotinamide adenine dinucleotide phosphate + 0.00280616 Coenzyme A + 0.0908319 UTP + 0.00280616 FMN + 0.00280616 Flavin adenine dinucleotide oxidized + 0.127801 L-Methionine + 0.00280616 S-Adenosyl-L-methionine + 0.179456 L-Serine + 0.219088 L-Glutamate + 0.219088 L-Glutamine + 0.135407 GTP + 0.200831 L-Aspartate + 0.50987 Glycine + 0.427934 L-Alanine + 0.00280616 UDP-N-acetyl-D-glucosamine + 0.285438 L-Lysine + 0.200831 L-Asparagine + 0.00280616 Reduced glutathione + 0.0841036 CTP + 0.00280616 Sulfate + 0.00280616 Riboflavin + 0.246697 L-Arginine + 0.0472019 L-Tryptophan + 0.154519 L-Phenylalanine + 0.120677 L-Tyrosine + 0.0761465 L-Cysteine + 0.00280616 5,6,7,8-Tetrahydrofolate + 0.00280616 10-Formyltetrahydrofolate + 0.211073 L-Threonine + 0.00280616 Biotin + 0.375389 L-Leucine + 0.0175595 DATP + 0.0792636 L-Histidine + 0.352233 L-Valine + 0.00280616 5-Methyltetrahydrofolate + 0.184355 L-Proline + 0.00280616 Adenosylcobalamin + 0.0144834 DGTP + 0.0175595 DTTP + 0.241799 L-Isoleucine + 0.0144834 DCTP + 0.00280616 Siroheme + 0.0250106 Undecaprenyl diphosphate + 0.00280616 Pyridoxal 5'-phosphate + 0.00280616 Protoheme + 0.00280616 Zinc + 0.00280616 Putrescine + 0.00280616 Spermidine + 0.00280616 ACP + 0.00280616 Calcium + 0.00280616 Copper + 0.00280616 Manganese + 0.00280616 Chloride + 0.00280616 Co2+ + 0.00280616 Menaquinone 8 + 0.00280616 2-Demethylmenaquinone 8 + 0.0250106 Core oligosaccharide lipid A + 0.00280616 Ubiquinone-8 + 0.00280616 Magnesium + 0.0311453 Phosphatidylglycerol (dioctadecanoyl, n-C18:0) + 0.0311453 Phosphatidylethanolamine (dioctadecanoyl, n-C18:0) + 0.0250106 PGP + 0.0311453 Cardiolipin (tetraoctadecanoyl, n-C18:0) + 0.00280616 Potassium + proteinsynth + dnarep + rnatrans => 40 H+ + 40 ADP + 39.9972 Phosphate + Biomass: total + 0.484604 Diphosphate + 0.00280616 5,6-Dimethylbenzimidazole + 0.00280616 Cobinamide + 0.00280616 Apoprotein + 0.0250106 PGPm1